Pyrimidine metabolism in Streptococcus pneumoniae TIGR4
Subsystem of 170187.11 (emmamglass/Bacterial_Pathogens_GENRE_Database), a genome-scale metabolic model of Streptococcus pneumoniae TIGR4. It holds 61 reactions and 70 genes.
The model file names no subsystems; reactions are grouped by the subsystem or pathway that their identifiers have in BiGG, VMH, KEGG or MetaCyc, so a group may be only a fragment of its pathway.
Gene identifiers with a prefix, such as spn:SP_1275, appear to be sequence matches in KEGG and can belong to other species.

reaction | equation | compartment | EC | gene rule | PMID
rxn38060_c: CARBPSYN-RXN | 2 ATP + L-Glutamine + H2CO3 + H2O → 2 ADP + Phosphate + L-Glutamate + 2 H+ + Carbamoylphosphate | cytosol | 6.3.5.5 | spn:SP_1275 or haxi:HAALTHF_04080n or spn:SP_1276 | -
rxn35448_c: ASPCARBTRANS-RXN | L-Aspartate + Carbamoylphosphate → Phosphate + H+ + N-Carbamoyl-L-aspartate | cytosol | 2.1.3.2 | spn:SP_1277 | -
rxn35449_c: Dihydroorotase | N-Carbamoyl-L-aspartate + H+ ⇌ H2O + S-Dihydroorotate | cytosol | 3.5.2.3 | spn:SP_1167 | -
rxn01361_c: (S)-Dihydroorotate:Nad+ Oxidoreductase | S-Dihydroorotate + NAD ⇌ Orotate + NADH + H+ | cytosol | 1.3.1.14, 1.3.3.2 | spn:SP_0964 or pmx:PERMA_0405 | -
rxn38243_c: OPRT | PPi + H+ + Orotidylic acid ⇌ PRPP + Orotate | cytosol | 2.4.2.10 | spn:SP_0702 | -
rxn29942_c: UMP diphosphorylase | Uracil + PRPP → PPi + H+ + UMP | cytosol | 2.4.2.9 | spn:SP_1278 or snx:SPNOXC06750 | -
rxn00715_c: ITP:uridine 5'-phosphotransferase | ITP + Uridine ⇌ IDP + H+ + UMP | cytosol | 2.7.1.48 | spn:SP_1208 or spd:SPD_0191 | -
rxn00707_c: ITP:cytidine 5'-phosphotransferase | ITP + Cytidine ⇌ CMP + H+ + IDP | cytosol | 2.7.1.48 | spn:SP_1208 or spd:SPD_0191 | -
rxn01679_c: dUTP:uridine 5'-phosphotransferase | dUTP + Uridine ⇌ dUDP + H+ + UMP | cytosol | 2.7.1.48 | spn:SP_1208 or spd:SPD_0191 | -
rxn01370_c: dGTP:uridine 5'-phosphotransferase | dGTP + Uridine ⇌ dGDP + H+ + UMP | cytosol | 2.7.1.48 | spn:SP_1208 or spd:SPD_0191 | -
rxn38833_c: GTP:uridine 5'-phosphotransferase | GTP + Uridine ⇌ GDP + H+ + UMP | cytosol | 2.7.1.48 | spn:SP_1208 or spd:SPD_0191 | -
rxn00712_c: UTP:uridine 5'-phosphotransferase | UTP + Uridine ⇌ UDP + H+ + UMP | cytosol | 2.7.1.48 | spn:SP_1208 or spd:SPD_0191 | -
rxn01674_c: dCTP:uridine 5'-phosphotransferase | Uridine + dCTP ⇌ H+ + UMP + dCDP | cytosol | 2.7.1.48 | spn:SP_1208 or spd:SPD_0191 | -
rxn01516_c: dTTP:uridine 5'-phosphotransferase | Uridine + TTP ⇌ H+ + UMP + dTDP | cytosol | 2.7.1.48 | spn:SP_1208 or spd:SPD_0191 | -
rxn38831_c: ATP:uridine 5'-phosphotransferase | ATP + Uridine ⇌ ADP + H+ + UMP | cytosol | 2.7.1.48 | spn:SP_1208 or spd:SPD_0191 | -
rxn01129_c: dATP:uridine 5'-phosphotransferase | dATP + Uridine ⇌ H+ + UMP + dADP | cytosol | 2.7.1.48 | spn:SP_1208 or spd:SPD_0191 | -
rxn32095_c: Ump Kinase | ATP + H+ + UMP ⇌ ADP + UDP | cytosol | 2.7.4.14, 2.7.4.22, 2.7.4.4 | snv:SPNINV200_08630 or spn:SP_1603 | -
rxn01128_c: dATP:cytidine 5'-phosphotransferase | dATP + Cytidine ⇌ dADP + CMP + H+ | cytosol | 2.7.1.48 | spn:SP_1208 or spd:SPD_0191 | -
rxn01515_c: dTTP:cytidine 5'-phosphotransferase | TTP + Cytidine ⇌ dTDP + CMP + H+ | cytosol | 2.7.1.48 | spn:SP_1208 or spd:SPD_0191 | -
rxn33672_c: Thymidylate Kinase | dTMP + ATP + H+ ⇌ ADP + dTDP | cytosol | 2.7.4.12, 2.7.4.13, 2.7.4.9 | spn:SP_0935 or plan:A1s21148_00165 | -
rxn32898_c: Dtdp Phosphotransferase | ATP + dTDP ⇌ ADP + TTP | cytosol | 2.7.4.6 | spn:SP_1959 | -
rxn01705_c: dCTP:cytidine 5'-phosphotransferase | Cytidine + dCTP ⇌ CMP + dCDP + H+ | cytosol | 2.7.1.48 | spn:SP_1208 or spd:SPD_0191 | -
rxn30430_c: 2'-Deoxycytidine diphosphate:oxidized-thioredoxin 2'-oxidoreductase | CDP + trdrd ⇌ H2O + dCDP + trdox | cytosol | 1.17.4.1 | abi:Aboo_1160 or spn:SP_1180 or spn:SP_1179 or jpo:G7058_09485 or cmu:TC_0214 | -
rxn32308_c: Dcdp Phosphotransferase | ATP + dCDP ⇌ ADP + dCTP | cytosol | 2.7.4.6 | spn:SP_1959 | -
rxn28376_c: Cytidylate Kinase | dCMP + ATP + H+ ⇌ ADP + dCDP | cytosol | 2.7.4.14, 2.7.4.25 | spn:SP_1603 | -
rxn32758_c: Thioredoxin Reductase (Nadph) | trdox + NADPH + H+ ⇌ trdrd + NADP | cytosol | 1.6.4.5, 1.8.1.9 | sphe:GFH32_17950 or pasa:BAOM_2122 or spn:SP_1458 or msal:DSM43276_02439 or bprc:D521_1445 | -
rxn30431_c: 2'-Deoxyuridine 5'-diphosphate:oxidized-thioredoxin | UDP + trdrd ⇌ H2O + dUDP + trdox | cytosol | 1.17.4.1 | abi:Aboo_1160 or spn:SP_1180 or spn:SP_1179 or jpo:G7058_09485 or cmu:TC_0214 | -
rxn01706_c: dUTP:cytidine 5'-phosphotransferase | dUTP + Cytidine ⇌ CMP + H+ + dUDP | cytosol | 2.7.1.48 | spn:SP_1208 or spd:SPD_0191 | -
rxn30447_c: ATP:dUMP phosphotransferase | ATP + H+ + dUMP ⇌ ADP + dUDP | cytosol | 2.7.4.4, 2.7.4.9 | spn:SP_0935 or plan:A1s21148_00165 | -
rxn33340_c: Dudp Phosphotransferase | ATP + dUDP ⇌ ADP + dUTP | cytosol | 2.7.4.6 | spn:SP_1959 | -
rxn32257_c: Dutp Pyrophosphatase | H2O + dUTP → dUMP + PPi + 2 H+ | cytosol | 3.6.1.19, 3.6.1.23 | sjj:SPJ_1785 or ntr:B0W44_04475 or spn:SP_0021 or hadh:FRZ61_49710 or htq:FRZ44_51300 | -
rxn31917_c: Dcmp Aminohydrolase | H2O + H+ + dCMP ⇌ NH3 + dUMP | cytosol | 3.5.4.12 | spn:SP_0744 | -
rxn01518_c: ATP:deoxyuridine 5'-phosphotransferase | ATP + Deoxyuridine ⇌ ADP + H+ + dUMP | cytosol | 2.7.1.21 | spn:SP_1018 | -
rxn32556_c: 5,10-Methylenetetrahydrofolate:dUMP C-methyltransferase | 5-10-Methylenetetrahydrofolate + dUMP → dTMP + Dihydrofolate | cytosol | 2.1.1.45 | spn:SP_0669 | -
rxn01143_c: ATP:thymidine 5'-phosphotransferase | Thymidine + ATP ⇌ dTMP + ADP + H+ | cytosol | 2.7.1.21 | spn:SP_1018 | -
rxn01510_c: dGTP:cytidine 5'-phosphotransferase | dGTP + Cytidine ⇌ CMP + H+ + dGDP | cytosol | 2.7.1.48 | spn:SP_1208 or spd:SPD_0191 | -
rxn38082_c: Dihydroorotate Dehydrogenase (Ambiguous) | O2 + S-Dihydroorotate → H2O2 + Orotate | cytosol | 1.3.3.1, 1.3.98.1 | spn:SP_0764 | -
rxn05843_c: Polyribonucleotide:Phosphate Uridylyltransferase | Phosphate → UDP | cytosol | 2.7.7.8 | rti:DC20_18735 or spn:SP_0588 | -
rxn05845_c: Polyribonucleotide:Phosphate Cytidylyltransferase | Phosphate → CDP | cytosol | 2.7.7.8 | rti:DC20_18735 or spn:SP_0588 | -
rxn32981_c: ATP:CDP phosphotransferase | ATP + CDP ⇌ ADP + CTP | cytosol | 2.7.4.6 | spn:SP_1959 | -
rxn27766_c: Cytidylate Kinase | ATP + CMP + H+ ⇌ ADP + CDP | cytosol | 2.7.4.14, 2.7.4.25 | spn:SP_1603 | -
rxn16149_c: 3-Hydroxypropionate:Nadp+ Oxidoreductase | NADP + Hydracrylic acid ⇌ NADPH + 3-Oxopropanoate + H+ | cytosol | 1.1.1.-, 1.1.1.298 | snx:SPNOXC16810 | -
rxn05818_c: Deoxycytidine Triphosphate:Dna Deoxynucleotidyltransferase (Dna-Directed) | PPi → dCTP | cytosol | 2.7.7.7 | spn:SP_0993 or spn:SP_0765 or spn:SP_0895 or mcom:NCTC10178_00410 or spn:SP_0274 or scoh:BZ166_03420 or spn:SP_0002 or rgn:RGna_12450 or spn:SP_0032 or spn:SP_0865 or kbs:EPA93_43445 or spn:SP_0936 or rca:Rcas_1545 or soi:I872_06165 | -
rxn05819_c: Deoxythymidine Triphosphate:Dna Deoxynucleotidyltransferase (Dna-Directed) | PPi → TTP | cytosol | 2.7.7.7 | spn:SP_0993 or spn:SP_0765 or spn:SP_0895 or mcom:NCTC10178_00410 or spn:SP_0274 or scoh:BZ166_03420 or spn:SP_0002 or rgn:RGna_12450 or spn:SP_0032 or spn:SP_0865 or kbs:EPA93_43445 or spn:SP_0936 or rca:Rcas_1545 or soi:I872_06165 | -
rxn00714_c: P1,P4-Bis(5'-Uridyl)-Tetraphosphate Uridylohydrolase | UppppU + H2O → UTP + H+ + UMP | cytosol | 3.6.1.17 | ttn:TTX_1445 | -
rxn00368_c: UTP:cytidine 5'-phosphotransferase | UTP + Cytidine ⇌ UDP + CMP + H+ | cytosol | 2.7.1.48 | spn:SP_1208 or spd:SPD_0191 | -
rxn33550_c: ATP:UDP phosphotransferase | ATP + UDP ⇌ ADP + UTP | cytosol | 2.7.4.6 | spn:SP_1959 | -
rxn33242_c: CTP synthase | H2O + ATP + L-Glutamine + UTP → ADP + Phosphate + L-Glutamate + CTP + 2 H+ | cytosol | 6.3.4.2 | spn:SP_0494 | -
rxn32058_c: Utp:Ammonia Ligase (Adp-Forming) | ATP + NH3 + UTP → ADP + Phosphate + CTP + 2 H+ | cytosol | 6.3.4.2 | spn:SP_0494 | -
rxn05848_c: UTP:RNA uridylyltransferase | PPi → UTP | cytosol | 2.7.7.48, 2.7.7.52, 2.7.7.6 | spd:SPD_0441 or spn:SP_1961 or spn:SP_1737 or coo:CCU_27490 or spn:SP_1960 or spn:SP_0236 | -
rxn05847_c: Ctp:Rna Cytidylyltransferase (Dna-Directed) | PPi → CTP | cytosol | 2.7.7.48, 2.7.7.6 | spd:SPD_0441 or spn:SP_1961 or spn:SP_1737 or coo:CCU_27490 or spn:SP_1960 or spn:SP_0236 | -
rxn01800_c: Deoxycytidine aminohydrolase | Deoxycytidine + H2O + H+ ⇌ NH3 + Deoxyuridine | cytosol | 3.5.4.14, 3.5.4.5 | sagp:V193_04415 or spn:SP_0844 or fpr:FP2_09840 or sans:DK43_08140 | -
rxn01799_c: deoxyuridine:orthophosphate 2-deoxy-D-ribosyltransferase | Deoxyuridine + Phosphate ⇌ Uracil + deoxyribose-1-phosphate | cytosol | 2.4.2.1, 2.4.2.23, 2.4.2.3 | spn:SP_0831 or spn:SP_0842 or psyt:DSAG12_03462 or spn:SP_0835 | -
rxn01366_c: Uridine:Phosphate Alpha-D-Ribosyltransferase | Phosphate + Uridine ⇌ Uracil + Ribose 1-phosphate | cytosol | 2.4.2.2, 2.4.2.3 | spn:SP_0842 or psyt:DSAG12_03462 | -
rxn01648_c: Cytidine:orthophosphate alpha-D-ribosyltransferase | Cytosine + Ribose 1-phosphate → Phosphate + Cytidine | cytosol | 2.4.2.2 | spn:SP_0842 | -
rxn00365_c: ATP:cytidine 5'-phosphotransferase | ATP + Cytidine ⇌ ADP + CMP + H+ | cytosol | 2.7.1.-, 2.7.1.213, 2.7.1.48 | spn:SP_1208 or spd:SPD_0191 | -
rxn00369_c: GTP:cytidine 5'-phosphotransferase | GTP + Cytidine ⇌ GDP + CMP + H+ | cytosol | 2.7.1.-, 2.7.1.48 | spn:SP_1208 or spd:SPD_0191 | -
rxn33463_c: Cytidine Deaminase | H2O + H+ + Cytidine ⇌ NH3 + Uridine | cytosol | 3.5.4.5 | sagp:V193_04415 or spn:SP_0844 or fpr:FP2_09840 or sans:DK43_08140 | -
rxn01146_c: Thymidine:Phosphate Deoxy-Alpha-D-Ribosyltransferase | Thymidine + Phosphate ⇌ Thymine + deoxyribose-1-phosphate | cytosol | 2.4.2.2, 2.4.2.4 | spn:SP_0842 | -
rxn00107_c: Atp:2'-Deoxy-5-Hydroxymethylcytidine-5'-Diphosphate Phosphotransferase | 2'-Deoxy-5-hydroxymethylcytidine-5'-diphosphate + ATP ⇌ 2'-Deoxy-5-hydroxymethylcytidine-5'-triphosphate + ADP | cytosol | 2.7.4.6 | spn:SP_1959 | -
rxn38244_c: ODCase | Orotidylic acid + H+ → CO2 + UMP | cytosol | 4.1.1.23 | spn:SP_0701 | -